A KEGG organism pathway
Organism: Bacillus anthracis SVA11 (Prokaryotes > Bacteria > Bacilli > Bacillus)
Projected from a reference pathway through KEGG orthologs, so not all of it need apply to this organism.

Reaction sequence 1:
(1) 5-(2-Hydroxyethyl)-4-methylthiazole => 4-Methyl-5-(2-phosphooxyethyl)thiazole. ATP + 5-(2-Hydroxyethyl)-4-methylthiazole <=> ADP + 4-Methyl-5-(2-phosphooxyethyl)thiazole (R04448, EC 2.7.1.50). Catalysed by hydroxyethylthiazole kinase: BAPAT_0356.
(2) New starting compound: 4-Amino-5-hydroxymethyl-2-methylpyrimidine => 4-Amino-2-methyl-5-(phosphooxymethyl)pyrimidine. ATP + 4-Amino-5-hydroxymethyl-2-methylpyrimidine <=> ADP + 4-Amino-2-methyl-5-(phosphooxymethyl)pyrimidine (R03471, EC 2.7.1.49). Catalysed by hydroxymethylpyrimidine/phosphomethylpyrimidine kinase: BAPAT_0710.
(3) 4-Amino-2-methyl-5-(phosphooxymethyl)pyrimidine => 4-Amino-5-hydroxymethyl-2-methylpyrimidine diphosphate. ATP + 4-Amino-2-methyl-5-(phosphooxymethyl)pyrimidine <=> ADP + 4-Amino-5-hydroxymethyl-2-methylpyrimidine diphosphate (R04509, EC 2.7.4.7). Catalysed by hydroxymethylpyrimidine/phosphomethylpyrimidine kinase: BAPAT_0710.
(4) 4-Amino-5-hydroxymethyl-2-methylpyrimidine diphosphate + 4-Methyl-5-(2-phosphooxyethyl)thiazole => Thiamin monophosphate. 4-Amino-5-hydroxymethyl-2-methylpyrimidine diphosphate + 4-Methyl-5-(2-phosphooxyethyl)thiazole <=> Diphosphate + Thiamin monophosphate (R03223, EC 2.5.1.3). Catalysed by thiamine-phosphate pyrophosphorylase: BAPAT_0357.

Reaction sequence 2 (genes listed for only part of it):
(1) Sulfur-carrier protein => Adenylyl-[sulfur-carrier protein]. Sulfur-carrier protein + ATP <=> Adenylyl-[sulfur-carrier protein] + Diphosphate (R07459, EC 2.7.7.73). Catalysed by sulfur carrier protein ThiS adenylyltransferase: BAPAT_0709.
(2) Adenylyl-[sulfur-carrier protein] => Thiocarboxy-[sulfur-carrier protein]. [Enzyme]-S-sulfanylcysteine + Adenylyl-[sulfur-carrier protein] + Reduced acceptor <=> AMP + Thiocarboxy-[sulfur-carrier protein] + [Enzyme]-cysteine + Acceptor (R07461, EC 2.8.1.4). Catalysed by tRNA uracil 4-sulfurtransferase: BAPAT_4696.
(3) New starting compound: Glycine => Iminoglycine. Glycine + Oxygen <=> Iminoglycine + Hydrogen peroxide (R07463, EC 1.4.3.19). Catalysed by glycine oxidase: BAPAT_0706.
(4) 1-Deoxy-D-xylulose 5-phosphate + Iminoglycine + Thiocarboxy-[sulfur-carrier protein] => 2-[(2R,5Z)-2-Carboxy-4-methylthiazol-5(2H)-ylidene]ethyl phosphate. 1-Deoxy-D-xylulose 5-phosphate + Iminoglycine + Thiocarboxy-[sulfur-carrier protein] <=> 2-[(2R,5Z)-2-Carboxy-4-methylthiazol-5(2H)-ylidene]ethyl phosphate + Sulfur-carrier protein + 2 H2O (R10247, EC 2.8.1.10). Catalysed by thiazole synthase: BAPAT_0708.
(5) 2-[(2R,5Z)-2-Carboxy-4-methylthiazol-5(2H)-ylidene]ethyl phosphate <=> 2-(2-Carboxy-4-methylthiazol-5-yl)ethyl phosphate (R09977, EC 5.3.99.10). Catalysed by thiazole tautomerase (transcriptional regulator TenI): BAPAT_0705.
(6) New starting compound: Aminoimidazole ribotide => 4-Amino-2-methyl-5-(phosphooxymethyl)pyrimidine. Aminoimidazole ribotide + S-Adenosyl-L-methionine <=> 4-Amino-2-methyl-5-(phosphooxymethyl)pyrimidine + 5'-Deoxyadenosine + L-Methionine + Formate + CO (R03472, EC 4.1.99.17). Catalysed by phosphomethylpyrimidine synthase: BAPAT_5238.
(7) 4-Amino-2-methyl-5-(phosphooxymethyl)pyrimidine => 4-Amino-5-hydroxymethyl-2-methylpyrimidine diphosphate. Reaction R04509 (BAPAT_0710), as in step 3 of reaction sequence 1.
(8) 4-Amino-5-hydroxymethyl-2-methylpyrimidine diphosphate + 2-(2-Carboxy-4-methylthiazol-5-yl)ethyl phosphate => Thiamin monophosphate. 4-Amino-5-hydroxymethyl-2-methylpyrimidine diphosphate + 2-(2-Carboxy-4-methylthiazol-5-yl)ethyl phosphate <=> Thiamin monophosphate + Diphosphate + CO2 (R10712, EC 2.5.1.3). Catalysed by thiamine-phosphate pyrophosphorylase: BAPAT_0357.
(9) Thiamin monophosphate => Thiamin diphosphate. Reaction R00617. No gene is listed for this step.

Further reactions:
  Thiamin monophosphate => Thiamine. Thiamin monophosphate + H2O <=> Thiamine + Orthophosphate (R02135, EC 3.1.3.1, 3.1.3.100). Catalysed by alkaline phosphatase: BAPAT_2878, BAPAT_4389; ribosome biogenesis GTPase / thiamine phosphate phosphatase: BAPAT_1921, BAPAT_3833.
  Thiamine => Thiamin diphosphate. ATP + Thiamine <=> AMP + Thiamin diphosphate (R00619, EC 2.7.6.2). Catalysed by thiamine pyrophosphokinase: BAPAT_3831.
  Thiamin diphosphate => Thiamin monophosphate. Thiamin diphosphate + H2O <=> Thiamin monophosphate + Orthophosphate (R00615, EC 3.6.1.-). Catalysed by ribosome biogenesis GTPase / thiamine phosphate phosphatase: BAPAT_1921, BAPAT_3833.
  Thiamin diphosphate => Thiamin triphosphate. Thiamin diphosphate + ADP <=> Thiamin triphosphate + AMP (R11319, EC 2.7.4.3). Catalysed by adenylate kinase: BAPAT_0128.
  Thiamine => 4-Amino-5-hydroxymethyl-2-methylpyrimidine + 5-(2-Hydroxyethyl)-4-methylthiazole. Thiamine + H2O <=> 4-Amino-5-hydroxymethyl-2-methylpyrimidine + 5-(2-Hydroxyethyl)-4-methylthiazole + H+ (R02133, EC 3.5.99.2). Catalysed by thiaminase (transcriptional activator TenA): BAPAT_0701, BAPAT_2508.
  N-Formyl-4-amino-5-aminomethyl-2-methylpyrimidine => 4-Amino-5-aminomethyl-2-methylpyrimidine. N-Formyl-4-amino-5-aminomethyl-2-methylpyrimidine + H2O <=> 4-Amino-5-aminomethyl-2-methylpyrimidine + Formate (R11313, EC 3.5.1.-). Catalysed by formylaminopyrimidine deformylase: BAPAT_0469.
  4-Amino-5-aminomethyl-2-methylpyrimidine => 4-Amino-5-hydroxymethyl-2-methylpyrimidine. 4-Amino-5-aminomethyl-2-methylpyrimidine + H2O <=> 4-Amino-5-hydroxymethyl-2-methylpyrimidine + Ammonia (R09993, EC 3.5.99.2). Catalysed by thiaminase (transcriptional activator TenA): BAPAT_0701, BAPAT_2508.
  D-Glyceraldehyde 3-phosphate + Pyruvate => 1-Deoxy-D-xylulose 5-phosphate. Pyruvate + D-Glyceraldehyde 3-phosphate <=> 1-Deoxy-D-xylulose 5-phosphate + CO2 (R05636, EC 2.2.1.7). Catalysed by 1-deoxy-D-xylulose-5-phosphate synthase: BAPAT_4220.
  [Enzyme]-cysteine + L-Cysteine => [Enzyme]-S-sulfanylcysteine. [Enzyme]-cysteine + L-Cysteine <=> [Enzyme]-S-sulfanylcysteine + L-Alanine (R07460, EC 2.8.1.7). Catalysed by cysteine desulfurase: BAPAT_4440, BAPAT_4475, BAPAT_4697.

The pathway described above: Thiamine metabolism - Bacillus anthracis SVA11
KEGG pathway bans00730
Class: Metabolism > Metabolism of cofactors and vitamins

Modules complete in this genome:
  Thiamine salvage pathway, HMP/HET => TMP (M00899)
